Flavonoid biosynthesis in Sphingobacterium sp. (strain 21)
Subsystem of Path2Models BMID000000141825, a genome-scale metabolic model of Sphingobacterium sp. (strain 21). It holds 1 reaction and 1 gene.
The model assigns no subsystems; reactions are grouped by the KEGG pathway of their KEGG reaction, so a group may be only a fragment of its pathway. Arrows are two-way because the pipeline did not curate directions.

1. S-Adenosyl-L-methionine:caffeoyl-CoA 3-O-methyltransferase, EC 2.1.1.104
   H(+) + S-adenosyl-L-homocysteine + feruloyl-CoA <-> S-adenosyl-L-methionine + caffeoyl-CoA  (intracellular)
   Genes: MetaCyc_GH04_780_MONOMER